One subsystem of AGORA2 Streptococcus agalactiae GB00241, a genome-scale metabolic model of Streptococcus agalactiae GB00241, version 2.01: 4 reactions and 4 genes.

- GTP + H2O -> 7,8-dihydroneopterin 3-triphosphate(4-) + Formate + H+ in the cytosol. GTP Cyclohydrolase I (EC 3.5.4.16), encoded by 1154910.3.478_1.peg. Rhea 17476; KEGG R00424; MetaNetX MNXR100453.
- 4a-hydroxytetrahydrobiopterin -> 6,7-dihydrobiopterin + H2O in the cytosol. Tetrahydrobiopterin-4A-Carbinolamine Dehydratase, encoded by WP_000403414.1. MetaNetX MNXR104802.
- 6,7-dihydrobiopterin + H+ + NADH -> NAD+ + 5,6,7,8-tetrahydrobiopterin in the cytosol. 6, 7-Dihydropteridine Reductase (EC 1.5.1.34), encoded by SAG0319_RS121575 or SAG0319_RS116635. MetaNetX MNXR97436.
- 6,7-dihydrobiopterin + H+ + NADPH -> NADP+ + 5,6,7,8-tetrahydrobiopterin in the cytosol. NADPH:6, 7-Dihydropteridine Oxidoreductase Ec:1.5.1.34, encoded by SAG0319_RS121575 or SAG0319_RS116635. MetaNetX MNXR105334.

Genes: SAG0319_RS121575, SAG0319_RS116635, 1154910.3.478_1.peg, WP_000403414.1

Subsystem: Tetrahydrobiopterin metabolism